One subsystem of SRR9206120.asm1 (Gibbons-Lab/2021_microbiome_course_data), a genome-scale metabolic model of an organism or community that the file does not name: 4 reactions and 1 gene.
The model file names no subsystems; reactions are grouped by the subsystem or pathway that their identifiers have in BiGG, VMH, KEGG or MetaCyc, so a group may be only a fragment of its pathway.

1. Hydroxymethylglutaryl CoA reductase, EC 1.1.1.34
   CoA + R Mevalonate + 2 NADP+ ⇌ 2 H+ + Hydroxymethylglutaryl CoA + 2 NADPH  (cytosol)

2. Mevalonate kinase  atp, EC 2.7.1.36
   ATP + R Mevalonate → R 5 Phosphomevalonate + ADP + H+  (cytosol)
   Genes: k141_59_10

3. Phosphomevalonate kinase, EC 2.7.4.2
   R 5 Phosphomevalonate + ATP → R 5 Diphosphomevalonate + ADP  (cytosol)

4. Diphosphomevalonate decarboxylase, EC 4.1.1.33
   R 5 Diphosphomevalonate + ATP → ADP + CO2 + Isopentenyl diphosphate + Phosphate  (cytosol)

Subsystem: Sterol Biosynthesis